AGORA2 Cutibacterium acnes HL067PA1: Unassigned
Organism: Cutibacterium acnes HL067PA1
5 reactions and 26 genes.

1. Propanoate:CoA ligase (AMP-forming) irreversible
   ATP + H+ + Propionate → Propinol adenylate + Diphosphate  (cytosol)
   Genes: HMPREF9608_RS08590 or HMPREF9608_RS12230 or HMPREF9608_RS08585

2. Propinol Adenylate:Coa Ligase (AMP-Forming) Ec:6.2.1.17 Ec:6.2.1.1
   Propinol adenylate + CoA ⇌ AMP + H+ + Propanoyl-CoA  (cytosol)
   Genes: HMPREF9608_RS08590 or HMPREF9608_RS12230 or HMPREF9608_RS08585
   MetaNetX MNXR5630

3. ATP:(R)-Glycerate 3-Phosphotransferase Ec:2.7.1.31
   ATP + D-glycerate → 3-Phospho-D-glycerate + ADP + H+  (cytosol)
   Genes: (HMPREF9608_RS12720 or HMPREF9608_RS11975 or HMPREF9608_RS08480 or HMPREF9608_RS12385 or HMPREF9608_RS12185 or HMPREF9608_RS12310 or HMPREF9608_RS0111910 or HMPREF9608_RS04615 or HMPREF9608_RS08780 or HMPREF9608_RS01975 or HMPREF9608_RS08770 or WP_073842130.1 or HMPREF9608_RS08825 or HMPREF9608_RS03195 or HMPREF9608_RS06985 or HMPREF9608_RS12605 or HMPREF9608_RS0111890 or HMPREF9608_RS12305 or HMPREF9608_RS04305 or HMPREF9608_RS03665) or (HMPREF9608_RS07025 or WP_002524933.1)
   MetaNetX MNXR2756

4. Isocitrate:NADP+ Oxidoreductase (Decarboxylating) Ec:1.1.1.42
   Isocitrate + NADP+ ⇌ oxalatosuccinate(3-) + H+ + NADPH  (cytosol)
   Genes: HMPREF9608_RS01125
   KEGG R01899; MetaNetX MNXR105340

5. Oxalosuccinate:NADP+ Oxidoreductase (Decarboxylating) Ec:1.1.1.42
   oxalatosuccinate(3-) + H+ → 2-Oxoglutarate + CO2  (cytosol)
   Genes: HMPREF9608_RS01125
   KEGG R00268; MetaNetX MNXR105305